Glycine and Serine Metabolism in an organism or community that the file does not name
Subsystem of E. coli iJR904 (bioasp/meneco-pp), a genome-scale metabolic model of an organism or community that the file does not name. It holds 10 reactions.
The model file names no subsystems; reactions are grouped by the subsystem or pathway that their identifiers have in BiGG, VMH, KEGG or MetaCyc, so a group may be only a fragment of its pathway.

1. Glycerate kinase, EC 2.7.1.165, 2.7.1.31
   ATP C10H12N5O13P3 + (R)-Glycerate → ADP C10H12N5O10P2 + H+ + D-Glycerate 2-phosphate  (cytosol)

2. Phosphoglycerate dehydrogenase, EC 1.1.1.95
   3-Phospho-D-glycerate + NAD+ → H+ + 3-Phosphohydroxypyruvate + NADH  (cytosol)

3. Phosphoserine transaminase, EC 2.6.1.52
   3-Phosphohydroxypyruvate + glu-L → 2-Oxoglutarate + pser-L  (cytosol)

4. Phosphoserine phosphatase (L-serine), EC 3.1.3.3
   H2O + pser-L → ser-L + Phosphate  (cytosol)

5. Glycine hydroxymethyltransferase, reversible, EC 2.1.2.1
   ser-L + 5,6,7,8-Tetrahydrofolate ⇌ 5,10-Methylenetetrahydrofolate + H2O + Glycine  (cytosol)

6. Glycine C-acetyltransferase, EC 2.3.1.29, 2.3.1.37
   Acetyl-CoA + Glycine ⇌ L-2-Amino-3-oxobutanoate + CoA  (cytosol)

7. L-serine dehydrogenase, EC 1.1.1.276
   NADP+ + ser-L ⇌ H+ + NADPH + 2-Aminomalonate semialdehyde  (cytosol)

8. L-serine deaminase, EC 4.3.1.15, 4.3.1.17, 4.3.1.19
   ser-L → Pyruvate + Ammonium  (cytosol)

9. Phospho-L-serine phosphatase (periplasmic), EC 3.1.3.3
   H2O + pser-L → Phosphate + ser-L  (periplasm)

10. L-threonine dehydrogenase, EC 1.1.1.103
   NAD+ + thr-L → L-2-Amino-3-oxobutanoate + H+ + NADH  (cytosol)